A KEGG organism pathway
Organism: Leclercia sp. LSNIH1 (Prokaryotes > Bacteria > Enterobacteria > Leclercia)
Derived from the reference map by orthology, which does not show that the pathway is active here.

## Genes
  C2U54_02600: preprotein translocase subunit SecY [K03076]
  C2U54_05890: protein translocase subunit SecE [K03073]
  C2U54_01930: preprotein translocase subunit SecG [K03075]
  secD (C2U54_09825): protein translocase subunit SecD [K03072]
  C2U54_09830: protein translocase subunit SecF [K03074]
  C2U54_09820: preprotein translocase subunit YajC [K03210]
  C2U54_04850: membrane protein insertase YidC [K03217]
  C2U54_08765: preprotein translocase subunit SecA [K03070; EC 7.4.2.8]
  C2U54_05540: protein-export chaperone SecB [K03071]
  C2U54_08760: secA regulator SecM [K13301]
  C2U54_22535: signal recognition particle protein [K03106; EC 3.6.5.4]
  ffs (C2U54_10070): signal recognition particle sRNA small type [K01983]
  C2U54_03285: signal recognition particle-docking protein FtsY [K03110]
  C2U54_03610: Sec-independent protein translocase protein TatA [K03116]
  C2U54_03605: twin-arginine translocase subunit TatB [K03117]
  tatC (C2U54_03600): twin-arginine translocase subunit TatC [K03118]
  C2U54_11005: twin-arginine translocase subunit TatE [K03425]
  C2U54_22315: signal peptidase I [K03100; EC 3.4.21.89]
  lspA (C2U54_08425): lipoprotein signal peptidase [K03101; EC 3.4.23.36]
  lspA (C2U54_24945): signal peptidase II [K03101; EC 3.4.23.36]

This pathway is Protein export - Leclercia sp. LSNIH1.
KEGG pathway lei03060
Class: Genetic Information Processing > Folding, sorting and degradation

The protein export is the active transport of proteins from the cytoplasm to the exterior of the cell, or to the periplasmic compartment in Gram-negative bacteria. The sec dependent pathway is the general protein export system that transports newly synthesized proteins into or across the cell membrane. The translocation channel is formed from a conserved trimeric membrane protein complex, called the Sec61/SecY complex. The twin-arginine translocation (Tat) pathway is another protein transport system that transports folded proteins in bacteria, archaea, and chloroplasts. Many Tat systems comprise three functionally different membrane proteins, TatA, TatB, and TatC, but TatA and TatE seem to have overlapping functions, with TatA having by far the more important role.
